AGORA2 Staphylococcus aureus subsp aureus 118: Heme synthesis
Organism: Staphylococcus aureus subsp aureus 118
10 reactions and 10 genes.

- L-Glutamate 1-semialdehyde ⇌ 5-Amino-4-oxopentanoate in the cytosol. glutamate-1-semialdehyde aminotransferase (EC 5.4.3.8), encoded by OOI_RS0101370 or OOI_RS0110205.
- 2 5-Amino-4-oxopentanoate → 2 H2O + H+ + Porphobilinogen in the cytosol. Porphobilinogen Synthase (EC 4.2.1.24), encoded by OOI_RS0101365.
- H2O + 4 Porphobilinogen → Hydroxymethylbilane + 4 Ammonium in the cytosol. Hydroxymethylbilane Synthase (EC 2.5.1.61, 4.3.1.8), encoded by OOI_RS0101355.
- Hydroxymethylbilane → H2O + Uroporphyrinogen III in the cytosol. Uroporphyrinogen-Iii Synthase (EC 4.2.1.75), encoded by OOI_RS0101360.
- 4 H+ + Uroporphyrinogen III → 4 CO2 + Coproporphyrinogen III in the cytosol. Uroporphyrinogen Decarboxylase (Uroporphyrinogen Iii) (EC 4.1.1.37), encoded by OOI_RS0108895.
- Coproporphyrinogen III + 2 H+ + O2 → 2 CO2 + 2 H2O + Protoporphyrinogen IX in the cytosol. Coproporphyrinogen Oxidase (O2 Required) (EC 1.3.3.3), encoded by OOI_RS0107225.
- 3 O2 + 2 Protoporphyrinogen IX → 6 H2O + 2 Protoporphyrin in the cytosol. protoporphyrin hydrolase (EC 1.3.3.4), encoded by OOI_RS0108905.
- Fe2+ + Protoporphyrin → 2 H+ + Protoheme in the cytosol. Ferrochelatase, Cytosol, encoded by OOI_RS0108900.
- Farnesyl diphosphate + H2O + Protoheme → Heme O + Diphosphate in the cytosol. Heme O synthase (EC 2.5.1.-), encoded by OOI_RS0103575.
- UroporphyrinogenI + 4 H+ → 4 CO2 + Coproporphyrinogen I in the cytosol. uroporphyrinogen decarboxylase (uroporphyrinogen I) (EC 4.1.1.37), encoded by OOI_RS0108895.

Genes: OOI_RS0107225, OOI_RS0108900, OOI_RS0101370, OOI_RS0110205, OOI_RS0103575, OOI_RS0101355, OOI_RS0101365, OOI_RS0108905, OOI_RS0101360, OOI_RS0108895